Cardiolipin Biosynthesis CL(12:0/15:0/15:0/i-22:0) (SMP0190320, PW192012)

Organism: Homo sapiens
Category: Metabolite Pathway / Metabolic

Description
Cardiolipin (CL) is an important component of the inner mitochondrial membrane where it constitutes about 20% of the total lipid composition. It is essential for the optimal function of numerous enzymes that are involved in mitochondrial energy metabolism (Wikipedia). Cardiolipin biosynthesis occurs mainly in the mitochondria, but there also exists an alternative synthesis route for CDP-diacylglycerol that takes place in the endoplasmic reticulum. This second route may supplement this pathway. All membrane-localized enzymes are coloured dark green in the image. First, dihydroxyacetone phosphate (or glycerone phosphate) from glycolysis is used by the cytosolic enzyme glycerol-3-phosphate dehydrogenase [NAD(+)] to synthesize sn-glycerol 3-phosphate. Second, the mitochondrial outer membrane enzyme glycerol-3-phosphate acyltransferase esterifies an acyl-group to the sn-1 position of sn-glycerol 3-phosphate to form 1-acyl-sn-glycerol 3-phosphate (lysophosphatidic acid or LPA). Third, the enzyme 1-acyl-sn-glycerol-3-phosphate acyltransferase converts LPA into phosphatidic acid (PA or 1,2-diacyl-sn-glycerol 3-phosphate) by esterifying an acyl-group to the sn-2 position of the glycerol backbone. PA is then transferred to the inner mitochondrial membrane to continue cardiolipin synthesis. Fourth, magnesium-dependent phosphatidate cytidylyltransferase catalyzes the conversion of PA into CDP-diacylglycerol. Fifth, CDP-diacylglycerol--glycerol-3-phosphate 3-phosphatidyltransferase synthesizes phosphatidylglycerophosphate (PGP). Sixth, phosphatidylglycerophosphatase and protein-tyrosine phosphatase dephosphorylates PGP to form phosphatidylglycerol (PG). Last, cardiolipin synthase catalyzes the synthesis of cardiolipin by transferring a phosphatidyl group from a second CDP-diacylglycerol to PG. It requires a divalent metal cation cofactor.

Reactions among these elements
1. Dihydroxyacetone phosphate + NADH => Glycerol 3-phosphate + NAD; catalyst: Glycerol-3-phosphate dehydrogenase [NAD(+)], cytoplasmic (GPD1)
2. Lauroyl-CoA + Glycerol 3-phosphate => Coenzyme A + LysoPA(12:0/0:0); catalyst: Glycerol-3-phosphate acyltransferase (GPAM), glycerol-3-phosphate acyltransferase

Proteins
Glycerol-3-phosphate dehydrogenase [NAD(+)], cytoplasmic (GPD1, P21695); 1-Acyl-sn-glycerol-3-phosphate acyltransferase epsilon (AGPAT5, Q9NUQ2); Phosphatidate cytidylyltransferase 2 (CDS2, O95674); CDP-diacylglycerol--glycerol-3-phosphate 3-phosphatidyltransferase, mitochondrial (PGS1, Q32NB8); Phosphatidylglycerophosphatase and protein-tyrosine phosphatase 1 (PTPMT1, Q8WUK0); Cardiolipin synthase (CRLS1, Q9UJA2); Glycerol-3-phosphate acyltransferase

Genes in the diagram
GPAM

Metabolites
CDP-DG(12:0/15:0); Coenzyme A; Cytidine monophosphate; Cytidine triphosphate; Dihydroxyacetone phosphate; Glycerol 3-phosphate; Hydrogen Ion; Lauroyl-CoA; LysoPA(12:0/0:0); NAD; NADH; PA(12:0/15:0); Pentadecanoyl-CoA; PG(16:0/16:0); PGP(12:0/15:0); Phosphate; Pyrophosphate; Water

References
PMID 16678169, PMID 21173190, PMID 22409430, PMID 16460752, PMID 24549054, PMID 7772607, PMID 14702039, PMID 17974005